# 1-Acyl-sn-glycero-3-phosphoglycerol (N-C16:0) metabolism (SMP0677488)

Organism: actinobacillus succinogenes 130Z
Category: Metabolite Pathway / Metabolic
Propagated by homology from SMP0653502

## Description
The metabolism of 1-Acyl-sn-glycero-3-phosphoethanolamine compounds represents a tightly coordinated sequence of biosynthetic and degradative processes that connect lipid metabolism with central carbon pathways such as glycolysis. The pathway typically begins with the formation of glycerol 3-phosphate, generated through the NADPH-dependent reduction of dihydroxyacetone phosphate (DHAP) by glycerol-3-phosphate dehydrogenase, linking the lipid pathway to glycolytic intermediates. This glycerol 3-phosphate then serves as a foundational scaffold for phospholipid biosynthesis. In the first acylation step, glycerol-3-phosphate acyltransferase transfers an acyl group from a corresponding acyl-CoA (such as lauroyl-, myristoyl-, or palmitoyl-CoA) to the sn-1 position, producing a lysophosphatidic acid (LysoPA) species. A second acyl chain, typically unsaturated, is added at the sn-2 position by 1-acylglycerol-3-phosphate O-acyltransferase, forming a fully acylated phosphatidic acid (PA). This PA is then activated by CDP-diglyceride synthetase using cytidine triphosphate (CTP) to yield CDP-diacylglycerol (CDP-DG), a key intermediate in the biosynthesis of phospholipids. Through the action of phosphatidylserine synthase, L-serine is incorporated to form phosphatidylserine (PS), which is subsequently decarboxylated by phosphatidylserine decarboxylase to produce phosphatidylethanolamine (PE). This PE can then undergo N-acylation of its ethanolamine headgroup, catalyzed by phospholipase A1, which transfers an additional acyl group (often saturated) from an acyl-CoA to form 1-Acyl-sn-glycero-3-phosphoethanolamine (N-acyl-PE). At this point, the N-acyl-PE molecule may function as a membrane-associated signaling or structural lipid. However, it can also be routed back into central metabolism. Glycerophosphoryl diester phosphodiesterase hydrolyzes the compound to yield 1-acyl-sn-glycerol 3-phosphate, ethanolamine, and a proton. The liberated ethanolamine is further catabolized by ethanolamine ammonia-lyase, which converts it into acetaldehyde and ammonia. Acetaldehyde is then oxidized by acetaldehyde dehydrogenase in the presence of NAD⁺ and Coenzyme A to form acetyl-CoA, a core metabolic intermediate that feeds directly into the TCA cycle or glycolysis via the acetyl-CoA.